Pathway: One carbon pool by folate - Enterococcus faecalis 62
KEGG pathway efl00670
Organism: Enterococcus faecalis 62 (Prokaryotes > Bacteria > Bacilli > Enterococcus)
Derived from the reference map by orthology, which does not show that the pathway is active here.
Class: Metabolism > Metabolism of cofactors and vitamins

## C1-unit interconversion, prokaryotes (module M00140, complete in this genome)
Step 1: Tetrahydrofolate <=> 5,10-Methylenetetrahydrofolate. 5,10-Methylenetetrahydrofolate + Glycine + H2O <=> Tetrahydrofolate + L-Serine (R00945, EC 2.1.2.1). Catalysed by glycine hydroxymethyltransferase: EF62_2722.
Step 2: 5,10-Methylenetetrahydrofolate <=> 5,10-Methenyltetrahydrofolate. 5,10-Methylenetetrahydrofolate + NADP+ <=> 5,10-Methenyltetrahydrofolate + NADPH (R01220, EC 1.5.1.5). Catalysed by methylenetetrahydrofolate dehydrogenase (NADP+) / methenyltetrahydrofolate cyclohydrolase: EF62_1413.
Step 3: 5,10-Methenyltetrahydrofolate <=> 10-Formyltetrahydrofolate. 5,10-Methenyltetrahydrofolate + H2O <=> 10-Formyltetrahydrofolate + H+ (R01655, EC 3.5.4.9). Catalysed by methylenetetrahydrofolate dehydrogenase (NADP+) / methenyltetrahydrofolate cyclohydrolase: EF62_1413.
Step 4: 10-Formyltetrahydrofolate <=> Tetrahydrofolate. Tetrahydrofolate + Formate + ATP <=> ADP + Orthophosphate + 10-Formyltetrahydrofolate (R00943, EC 6.3.4.3). Catalysed by formate--tetrahydrofolate ligase: EF62_2101.

## Further reactions
- L-Methionine => S-Adenosyl-L-methionine. Orthophosphate + Diphosphate + S-Adenosyl-L-methionine <=> ATP + L-Methionine + H2O (R00177, EC 2.5.1.6). Catalysed by S-adenosylmethionine synthetase: metK (EF62_1166).
- 5,10-Methylenetetrahydrofolate <=> Dihydrofolate. dUMP + 5,10-Methylenetetrahydrofolate <=> Dihydrofolate + dTMP (R02101, EC 2.1.1.45). Catalysed by thymidylate synthase: thyA (EF62_1956).
- Dihydrofolate <=> Tetrahydrofolate. Tetrahydrofolate + NAD+ <=> Dihydrofolate + NADH + H+ (R00936, EC 1.5.1.3). Catalysed by dihydrofolate reductase: EF62_1957.
- Dihydrofolate <=> Tetrahydrofolate. Tetrahydrofolate + NADP+ <=> Dihydrofolate + NADPH + H+ (R00939, EC 1.5.1.3). Catalysed by dihydrofolate reductase: EF62_1957.
- Folinic acid => 5,10-Methenyltetrahydrofolate. ATP + Folinic acid + H+ <=> ADP + Orthophosphate + 5,10-Methenyltetrahydrofolate (R02301, EC 6.3.3.2). Catalysed by 5-formyltetrahydrofolate cyclo-ligase: EF62_2943.
- 5,10-Methenyltetrahydrofolate => Tetrahydrofolate. 5'-Phosphoribosylglycinamide + 5,10-Methenyltetrahydrofolate + H2O <=> 5'-Phosphoribosyl-N-formylglycinamide + Tetrahydrofolate (R04326, EC 2.1.2.2). Catalysed by phosphoribosylglycinamide formyltransferase 1: purN (EF62_2153).
- 10-Formyltetrahydrofolate <=> Tetrahydrofolate. 10-Formyltetrahydrofolate + 5'-Phosphoribosylglycinamide <=> Tetrahydrofolate + 5'-Phosphoribosyl-N-formylglycinamide (R04325, EC 2.1.2.2). Catalysed by phosphoribosylglycinamide formyltransferase 1: purN.
- 10-Formyltetrahydrofolate <=> Tetrahydrofolate. 10-Formyltetrahydrofolate + 1-(5'-Phosphoribosyl)-5-amino-4-imidazolecarboxamide <=> Tetrahydrofolate + 1-(5'-Phosphoribosyl)-5-formamido-4-imidazolecarboxamide (R04560, EC 2.1.2.3). Catalysed by phosphoribosylaminoimidazolecarboxamide formyltransferase / IMP cyclohydrolase: purH (EF62_2152).
- Folate => Tetrahydrofolate. Tetrahydrofolate + 2 NAD+ <=> Folate + 2 NADH + 2 H+ (R00937, EC 1.5.1.3). Catalysed by dihydrofolate reductase: EF62_1957.
- Folate => Tetrahydrofolate. Tetrahydrofolate + 2 NADP+ <=> Folate + 2 NADPH + 2 H+ (R00940, EC 1.5.1.3). Catalysed by dihydrofolate reductase: EF62_1957.
- Folate <=> Dihydrofolate. Dihydrofolate + NAD+ <=> Folate + NADH + H+ (R02235, EC 1.5.1.3). Catalysed by dihydrofolate reductase: EF62_1957.
- Folate <=> Dihydrofolate. Dihydrofolate + NADP+ <=> Folate + NADPH + H+ (R02236, EC 1.5.1.3). Catalysed by dihydrofolate reductase: EF62_1957.

## Other genes on the map
- lpdA (EF62_1807): dihydrolipoyl dehydrogenase [K00382; EC 1.8.1.4]
- lpdA (EF62_2039): dihydrolipoyl dehydrogenase [K00382; EC 1.8.1.4]
- EF62_2708: glycine cleavage H-family protein [K02437]

## Modules complete in this genome
- Tetrahydrofolate biosynthesis, GTP => THF (M00126)
- C1-unit interconversion, prokaryotes (M00140)
